GCA_900475675.1 (dienerlab/2026_strain_course): 8-amino-7-oxononanoate biosynthesis I
Organism: an organism or community that the file does not name
76 reactions and 8 genes.

reaction | equation | compartment | EC | gene rule | PMID
Dodecanoyl-[acyl-carrier protein]:malonyl-CoA C-acyltransferase(decarboxylating, oxoacyl- and enoyl-reducing) | H+ + NADH + (2E)-Dodecenoyl-[acp] → NAD + Dodecanoyl-ACP | cytosol | 1.3.1.9 | LS483403_1_1127 or LS483403_1_1582 or LS483403_1_284 | -
dodecanoyl-[acyl-carrier-protein]:malonyl-[acyl-carrier-protein] C-acyltransferase (decarboxylating) | H+ + Dodecanoyl-ACP + Malonyl-acyl-carrierprotein- → CO2 + 3-oxotetradecanoyl-acp + ACP | cytosol | 2.3.1.180 | LS483403_1_1127 or LS483403_1_1300 or LS483403_1_1582 or LS483403_1_282 or LS483403_1_286 or LS483403_1_287 | -
(3R)-3-Hydroxytetradecanoyl-[acyl-carrier-protein]:NADP+ oxidoreductase | NADP + HMA ⇌ H+ + NADPH + 3-oxotetradecanoyl-acp | cytosol | 2.3.1.85, 2.3.1.86 | LS483403_1_1127 or LS483403_1_1582 or LS483403_1_286 | -
(3R)-3-Hydroxybutanoyl-[acyl-carrier-protein] hydro-lyase | (R)-3-Hydroxybutanoyl-[acyl-carrier protein] → H2O + But-2-enoyl-[acyl-carrier protein] | cytosol | 4.2.1.59 | LS483403_1_289 | -
Butyryl-[acyl-carrier protein]:malonyl-CoA C-acyltransferase(decarboxylating, oxoacyl- and enoyl-reducing) | H+ + NADH + But-2-enoyl-[acyl-carrier protein] → NAD + Butyryl-ACP | cytosol | 1.3.1.9 | LS483403_1_1127 or LS483403_1_1582 or LS483403_1_284 | -
butyryl-[acyl-carrier protein]:malonyl-[acyl-carrier-protein] C-acyltransferase (decarboxylating) | H+ + Butyryl-ACP + Malonyl-acyl-carrierprotein- → CO2 + 3-Oxohexanoyl-[acp] + ACP | cytosol | 2.3.1.180 | LS483403_1_1127 or LS483403_1_1300 or LS483403_1_1582 or LS483403_1_282 or LS483403_1_286 or LS483403_1_287 | -
(3R)-3-Hydroxyhexanoyl-[acyl-carrier-protein]:NADP+ oxidoreductase | NADP + D-3-Hydroxyhexanoyl-[acp] ⇌ H+ + NADPH + 3-Oxohexanoyl-[acp] | cytosol | 2.3.1.85, 2.3.1.86 | LS483403_1_1127 or LS483403_1_1582 or LS483403_1_286 | -
3-hydroxyacyl-[acyl-carrier-protein] dehydratase (n-C4:0) | (R)-3-Hydroxyacyl-[acyl-carrier protein] ⇌ H2O + But-2-enoyl-[acyl-carrier protein] | cytosol | 4.2.1.59 | LS483403_1_289 | -
(3R)-3-Hydroxybutanoyl-[acyl-carrier-protein] hydro-lyase | D-3-Hydroxyhexanoyl-[acp] ⇌ H2O + (2E)-Hexenoyl-[acp] | cytosol | 2.3.1.85, 2.3.1.86 | LS483403_1_1127 or LS483403_1_1300 or LS483403_1_1582 or LS483403_1_286 or LS483403_1_289 | -
Hexanoyl-[acyl-carrier protein]:malonyl-CoA C-acyltransferase(decarboxylating, oxoacyl- and enoyl-reducing) | H+ + NADH + (2E)-Hexenoyl-[acp] → NAD + Hexanoyl-ACP | cytosol | 1.3.1.9 | LS483403_1_1127 or LS483403_1_1582 or LS483403_1_284 | -
hexanoyl-[acyl-carrier protein]:malonyl-[acyl-carrier-protein] C-acyltransferase (decarboxylating) | H+ + Hexanoyl-ACP + Malonyl-acyl-carrierprotein- → CO2 + 3-oxooctanoyl-acp + ACP | cytosol | 2.3.1.180 | LS483403_1_1127 or LS483403_1_1300 or LS483403_1_1582 or LS483403_1_282 or LS483403_1_286 or LS483403_1_287 | -
(3R)-3-Hydroxyoctanoyl-[acyl-carrier-protein]:NADP+ oxidoreductase | NADP + (R)-3-Hydroxyoctanoyl-[acyl-carrier protein] ⇌ H+ + NADPH + 3-oxooctanoyl-acp | cytosol | 2.3.1.85, 2.3.1.86 | LS483403_1_1127 or LS483403_1_1582 or LS483403_1_286 | -
(3R)-3-Hydroxypalmitoyl-[acyl-carrier-protein] hydro-lyase | R-3-hydroxypalmitoyl-acyl-carrierprotein- ⇌ H2O + (2E)-Hexadecenoyl-[acp] | cytosol | 2.3.1.85, 2.3.1.86 | LS483403_1_1127 or LS483403_1_1300 or LS483403_1_1582 or LS483403_1_286 or LS483403_1_289 | -
Hexadecanoyl-[acyl-carrier protein]:malonyl-CoA C-acyltransferase(decarboxylating, oxoacyl- and enoyl-reducing) | H+ + NADH + (2E)-Hexadecenoyl-[acp] → NAD + hexadecanoyl-acp | cytosol | 1.3.1.9 | LS483403_1_1127 or LS483403_1_1582 or LS483403_1_284 | -
trans hexadecenoyl-[acp] reductase | H+ + NADH + (2E)-Hexadecenoyl-[acp] → NAD + Palmitoyl-ACP | cytosol | 1.3.1.9 | LS483403_1_284 | -
3-oxoacyl-[acyl-carrier-protein] synthase (n-C18:0) | H+ + Malonyl-acyl-carrierprotein- + Palmitoyl-ACP → CO2 + ACP + 3-Oxooctadecanoyl-[acyl-carrier protein] | cytosol | 2.3.1.179, 2.3.1.41 | LS483403_1_287 | -
3-oxoacyl-[acyl-carrier-protein] reductase (n-C18:0) | H+ + NADPH + 3-Oxooctadecanoyl-[acyl-carrier protein] ⇌ NADP + R-3-Hydroxyoctadecanoyl-acyl-carrierprotein- | cytosol | 1.1.1.100 | - | -
3-hydroxyacyl-[acyl-carrier-protein] dehydratase (n-C18:0) | R-3-Hydroxyoctadecanoyl-acyl-carrierprotein- → H2O + trans-octadec-2-enoyl-[acyl-carrier protein] | cytosol | 4.2.1.59 | LS483403_1_289 | -
(3R)-3-Hydroxybutanoyl-[acyl-carrier-protein] hydro-lyase | (R)-3-Hydroxyoctanoyl-[acyl-carrier protein] → H2O + (2E)-Octenoyl-[acp] | cytosol | 2.3.1.85, 2.3.1.86 | LS483403_1_1127 or LS483403_1_1300 or LS483403_1_1582 or LS483403_1_286 or LS483403_1_289 | -
Octanoyl-[acyl-carrier protein]:malonyl-CoA C-acyltransferase(decarboxylating, oxoacyl- and enoyl-reducing) | H+ + NADH + (2E)-Octenoyl-[acp] → NAD + Octanoyl-ACP | cytosol | 1.3.1.9 | LS483403_1_1127 or LS483403_1_1582 or LS483403_1_284 | -
Octanoyl-[acyl-carrier protein]:malonyl-[acyl-carrier-protein] C-acyltransferase (decarboxylating) | H+ + Octanoyl-ACP + Malonyl-acyl-carrierprotein- → CO2 + 3-oxodecanoyl-acp + ACP | cytosol | 2.3.1.180 | LS483403_1_1127 or LS483403_1_1300 or LS483403_1_1582 or LS483403_1_282 or LS483403_1_286 or LS483403_1_287 | -
(3R)-3-Hydroxydecanoyl-[acyl-carrier-protein]:NADP+ oxidoreductase | H+ + NADPH + 3-oxodecanoyl-acp → NADP + (R)-3-Hydroxydecanoyl-[acyl-carrier protein] | cytosol | 2.3.1.85, 2.3.1.86 | LS483403_1_1127 or LS483403_1_1582 or LS483403_1_286 | -
(3R)-3-Hydroxybutanoyl-[acyl-carrier-protein] hydro-lyase | (R)-3-Hydroxydecanoyl-[acyl-carrier protein] ⇌ H2O + (2E)-Decenoyl-[acp] | cytosol | 2.3.1.85, 2.3.1.86 | LS483403_1_1127 or LS483403_1_1300 or LS483403_1_1582 or LS483403_1_286 or LS483403_1_289 | -
Decanoyl-[acyl-carrier protein]:malonyl-CoA C-acyltransferase(decarboxylating, oxoacyl- and enoyl-reducing) | H+ + NADH + (2E)-Decenoyl-[acp] → NAD + Decanoyl-ACP | cytosol | 1.3.1.9 | LS483403_1_1127 or LS483403_1_1582 or LS483403_1_284 | -
Decanoyl-[acyl-carrier protein]:malonyl-[acyl-carrier-protein] C-acyltransferase (decarboxylating) | H+ + Decanoyl-ACP + Malonyl-acyl-carrierprotein- → CO2 + 3-oxododecanoyl-acp + ACP | cytosol | 2.3.1.180 | LS483403_1_1127 or LS483403_1_1300 or LS483403_1_1582 or LS483403_1_282 or LS483403_1_286 or LS483403_1_287 | -
(3R)-3-Hydroxydodecanoyl-[acyl-carrier-protein]:NADP+ oxidoreductase | NADP + D-3-Hydroxydodecanoyl-[acp] ⇌ H+ + NADPH + 3-oxododecanoyl-acp | cytosol | 2.3.1.85, 2.3.1.86 | LS483403_1_1127 or LS483403_1_1582 or LS483403_1_286 | -
(3R)-3-Hydroxypalmitoyl-[acyl-carrier-protein] hydro-lyase | HMA ⇌ H2O + (2E)-Tetradecenoyl-[acp] | cytosol | 2.3.1.85, 2.3.1.86 | LS483403_1_1127 or LS483403_1_1300 or LS483403_1_1582 or LS483403_1_286 or LS483403_1_289 | -
Tetradecanoyl-[acyl-carrier protein]:malonyl-CoA C-acyltransferase(decarboxylating, oxoacyl- and enoyl-reducing) | H+ + NADH + (2E)-Tetradecenoyl-[acp] → NAD + Myristoyl-ACP | cytosol | 1.3.1.9 | LS483403_1_1127 or LS483403_1_1582 or LS483403_1_284 | -
Tetradecanoyl-[acyl-carrier protein]:malonyl-[acyl-carrier-protein] C-acyltransferase (decarboxylating) | H+ + Myristoyl-ACP + Malonyl-acyl-carrierprotein- → CO2 + 3-oxohexadecanoyl-acp + ACP | cytosol | 2.3.1.180 | LS483403_1_1127 or LS483403_1_1300 or LS483403_1_1582 or LS483403_1_282 or LS483403_1_286 or LS483403_1_287 | -
(3R)-3-Hydroxypalmitoyl-[acyl-carrier-protein]:NADP+ oxidoreductase | NADP + R-3-hydroxypalmitoyl-acyl-carrierprotein- ⇌ H+ + NADPH + 3-oxohexadecanoyl-acp | cytosol | 2.3.1.85, 2.3.1.86 | LS483403_1_1127 or LS483403_1_1582 or LS483403_1_286 | -
(3R)-3-Hydroxybutanoyl-[acyl-carrier protein]:NADP+ oxidoreductase | NADP + (R)-3-Hydroxybutanoyl-[acyl-carrier protein] ⇌ H+ + NADPH + Acetoacetyl-ACP | cytosol | 2.3.1.85, 2.3.1.86 | LS483403_1_1127 or LS483403_1_1582 or LS483403_1_286 | -
4-methyl-3-oxo-hexanoyl-ACP:NADP+ oxidoreductase | H+ + NADPH + 4-methyl-3-oxo-hexanoyl-ACP ⇌ NADP + 4-methyl-3-hydroxy-hexanoyl-ACP | cytosol | 1.1.1.100 | - | -
6-methyl-3-oxo-octanoyl-ACP:NADP+ oxidoreductase | H+ + NADPH + 6-methyl-3-oxo-octanoyl-ACP ⇌ NADP + 6-methyl-3-hydroxy-octanoyl-ACP | cytosol | 1.1.1.100 | - | -
8-methyl-3-oxo-decanoyl-ACP:NADP+ oxidoreductase | H+ + NADPH + 8-methyl-3-oxo-decanoyl-ACP ⇌ NADP + 8-methyl-3-hydroxy-decanoyl-ACP | cytosol | 1.1.1.100 | - | -
10-methyl-3-oxo-dodecanoyl-ACP:NADP+ oxidoreductase | H+ + NADPH + 10-methyl-3-oxo-dodecanoyl-ACP ⇌ NADP + 10-methyl-3-hydroxy-dodecanoyl-ACP | cytosol | 1.1.1.100 | - | -
12-methyl-3-oxo-tetra-decanoyl-ACP:NADP+ oxidoreductase | H+ + NADPH + 12-methyl-3-oxo-tetra-decanoyl-ACP ⇌ NADP + 12-methyl-3-hydroxy-tetra-decanoyl-ACP | cytosol | 1.1.1.100 | - | -
14-methyl-3-oxo-hexa-decanoyl-ACP:NADP+ oxidoreductase | H+ + NADPH + 14-methyl-3-oxo-hexa-decanoyl-ACP ⇌ NADP + 14-methyl-3-hydroxy-hexa-decanoyl-ACP | cytosol | 1.1.1.100 | - | -
5-methyl-3-oxo-hexanoyl-ACP:NADP+ oxidoreductase | H+ + NADPH + 5-methyl-3-oxo-hexanoyl-ACP ⇌ NADP + 5-methyl-3-hydroxy-hexanoyl-ACP | cytosol | 1.1.1.100 | - | -
7-methyl-3-oxo-octanoyl-ACP:NADP+ oxidoreductase | H+ + NADPH + 7-methyl-3-oxo-octanoyl-ACP ⇌ NADP + 7-methyl-3-hydroxy-octanoyl-ACP | cytosol | 1.1.1.100 | - | -
9-methyl-3-oxo-decanoyl-ACP:NADP+ oxidoreductase | H+ + NADPH + 9-methyl-3-oxo-decanoyl-ACP ⇌ NADP + 9-methyl-3-hydroxy-decanoyl-ACP | cytosol | 1.1.1.100 | - | -
11-methyl-3-oxo-dodecanoyl-ACP:NADP+ oxidoreductase | H+ + NADPH + 11-methyl-3-oxo-dodecanoyl-ACP ⇌ NADP + 11-methyl-3-hydroxy-dodecanoyl-ACP | cytosol | 1.1.1.100 | - | -
13-methyl-3-oxo-tetra-decanoyl-ACP:NADP+ oxidoreductase | H+ + NADPH + 13-methyl-3-oxo-tetra-decanoyl-ACP ⇌ NADP + 13-methyl-3-hydroxy-tetra-decanoyl-ACP | cytosol | 1.1.1.100 | - | -
15-methyl-3-oxo-hexa-decanoyl-ACP:NADP+ oxidoreductase | H+ + NADPH + 15-methyl-3-oxo-hexa-decanoyl-ACP ⇌ NADP + 15-methyl-3-hydroxy-hexa-decanoyl-ACP | cytosol | 1.1.1.100 | - | -
4-methyl-3-oxo-pentanoyl-ACP:NADP+ oxidoreductase | H+ + NADPH + 4-methyl-3-oxo-pentanoyl-ACP ⇌ NADP + 4-methyl-3-hydroxy-pentanoyl-ACP | cytosol | 1.1.1.100 | - | -
6-methyl-3-oxo-heptanoyl-ACP:NADP+ oxidoreductase | H+ + NADPH + 6-methyl-3-oxo-heptanoyl-ACP ⇌ NADP + 6-methyl-3-hydroxy-heptanoyl-ACP | cytosol | 1.1.1.100 | - | -
8-methyl-3-oxo-nonanoyl-ACP:NADP+ oxidoreductase | H+ + NADPH + 8-methyl-3-oxo-nonanoyl-ACP ⇌ NADP + 8-methyl-3-hydroxy-nonanoyl-ACP | cytosol | 1.1.1.100 | - | -
10-methyl-3-oxo-undecanoyl-ACP:NADP+ oxidoreductase | H+ + NADPH + 10-methyl-3-oxo-undecanoyl-ACP ⇌ NADP + 10-methyl-3-hydroxy-undecanoyl-ACP | cytosol | 1.1.1.100 | - | -
12-methyl-3-oxo-tridecanoyl-ACP:NADP+ oxidoreductase | H+ + NADPH + 12-methyl-3-oxo-tridecanoyl-ACP ⇌ NADP + 12-methyl-3-hydroxy-tridecanoyl-ACP | cytosol | 1.1.1.100 | - | -
14-methyl-3-oxo-pentadecanoyl-ACP:NADP+ oxidoreductase | H+ + NADPH + 14-methyl-3-oxo-pentadecanoyl-ACP ⇌ NADP + 14-methyl-3-hydroxy-pentadecanoyl-ACP | cytosol | 1.1.1.100 | - | -
3-Hydroxyoctodecanoyl-ACP:NADP+ oxidoreductase | H+ + NADPH + 3-Oxooctodecanoyl-ACP ⇌ NADP + 3-Hydroxyoctodecanoyl-ACP | cytosol | 1.1.1.100 | - | -
acyl-[acyl-carrier-protein]:NAD+ oxidoreductase | H+ + NADH + trans-2,3-Dehydroacyl-[acyl-carrier protein] → NAD + Acyl-[acyl-carrier protein] | cytosol | 1.3.1.9 | LS483403_1_284 | -
(3R)-3-Hydroxypalmitoyl-[acyl-carrier protein] hydro-lyase | R-3-hydroxypalmitoyl-acyl-carrierprotein- ⇌ H2O + 2-Hexadecenoyl-[acyl-carrier protein] | cytosol | 4.2.1.59 | LS483403_1_289 | -
rxn07579 | H+ + NADH + (2E)-Octadecenoyl-[acp] → NAD + Stearoyl-[acyl-carrier protein] | cytosol | 1.3.1.9 | LS483403_1_284 | -
3-oxoacyl-[acyl-carrier-protein] synthase (n-C12:1) | H+ + Malonyl-acyl-carrierprotein- + cis-dec-3-enoyl-[acyl-carrier protein] → CO2 + ACP + 3-oxo-cis-dodec-5-enoyl-[acyl-carrier protein] | cytosol | 2.3.1.179, 2.3.1.41 | LS483403_1_287 | -
3-oxoacyl-[acyl-carrier-protein] reductase (n-C12:1) | H+ + NADPH + 3-oxo-cis-dodec-5-enoyl-[acyl-carrier protein] ⇌ NADP + (R)-3-hydroxy-cis-dodec-5-enoyl-[acyl-carrier protein] | cytosol | 1.1.1.100 | - | -
3-hydroxyacyl-[acyl-carrier-protein] dehydratase (n-C12:1) | (R)-3-hydroxy-cis-dodec-5-enoyl-[acyl-carrier protein] → H2O + trans-3-cis-5-dodecenoyl-[acyl-carrier protein] | cytosol | 4.2.1.59 | LS483403_1_289 | -
enoyl-[acyl-carrier-protein] reductase (NADH) (n-C12:1) | H+ + NADH + trans-3-cis-5-dodecenoyl-[acyl-carrier protein] ⇌ NAD + cis-dodec-5-enoyl-[acyl-carrier protein] | cytosol | 1.3.1.9 | LS483403_1_284 | -
3-oxoacyl-[acyl-carrier-protein] synthase (n-C14:1) | H+ + Malonyl-acyl-carrierprotein- + cis-dodec-5-enoyl-[acyl-carrier protein] → CO2 + ACP + 3-oxo-cis-myristol-7-eoyl-[acyl-carrier protein] | cytosol | 2.3.1.179, 2.3.1.41 | LS483403_1_287 | -
3-oxoacyl-[acyl-carrier-protein] reductase (n-C14:1) | H+ + NADPH + 3-oxo-cis-myristol-7-eoyl-[acyl-carrier protein] ⇌ NADP + (R)-3-hydroxy-cis-myristol-7-eoyl-[acyl-carrier protein] | cytosol | 1.1.1.100 | - | -
3-hydroxyacyl-[acyl-carrier-protein] dehydratase (n-C14:1) | (R)-3-hydroxy-cis-myristol-7-eoyl-[acyl-carrier protein] → H2O + trans-3-cis-7-myristoleoyl-[acyl-carrier protein] | cytosol | 4.2.1.59 | LS483403_1_289 | -
enoyl-[acyl-carrier-protein] reductase (NADH) (n-C14:1) | H+ + NADH + trans-3-cis-7-myristoleoyl-[acyl-carrier protein] ⇌ NAD + Tetradecenoyl-ACP | cytosol | 1.3.1.9 | LS483403_1_284 | -
3-oxoacyl-[acyl-carrier-protein] synthase (n-C16:1) | H+ + Malonyl-acyl-carrierprotein- + Tetradecenoyl-ACP → CO2 + ACP + 3-oxo-cis-palm-9-eoyl-[acyl-carrier protein] | cytosol | 2.3.1.179, 2.3.1.41 | LS483403_1_287 | -
3-oxoacyl-[acyl-carrier-protein] reductase (n-C16:1) | H+ + NADPH + 3-oxo-cis-palm-9-eoyl-[acyl-carrier protein] ⇌ NADP + (R)-3-hydroxy-cis-palm-9-eoyl-[acyl-carrier protein] | cytosol | 1.1.1.100 | - | -
3-hydroxyacyl-[acyl-carrier-protein] dehydratase (n-C16:1) | (R)-3-hydroxy-cis-palm-9-eoyl-[acyl-carrier protein] → H2O + trans-3-cis-9-palmitoleoyl-[acyl-carrier protein] | cytosol | 4.2.1.59 | LS483403_1_289 | -
enoyl-[acyl-carrier-protein] reductase (NADH) (n-C16:1) | H+ + NADH + trans-3-cis-9-palmitoleoyl-[acyl-carrier protein] ⇌ NAD + Hexadecenoyl-ACP | cytosol | 1.3.1.9 | LS483403_1_284 | -
3-oxoacyl-[acyl-carrier-protein] synthase (n-C18:1) | H+ + Malonyl-acyl-carrierprotein- + Hexadecenoyl-ACP → CO2 + ACP + 3-oxo-cis-vacc-11-enoyl-[acyl-carrier protein] | cytosol | 2.3.1.179, 2.3.1.41 | LS483403_1_287 | -
3-oxoacyl-[acyl-carrier-protein] reductase (n-C18:1) | H+ + NADPH + 3-oxo-cis-vacc-11-enoyl-[acyl-carrier protein] ⇌ NADP + (R)-3-hydroxy-cis-vacc-11-enoyl-[acyl-carrier protein] | cytosol | 1.1.1.100 | - | -
3-hydroxyacyl-[acyl-carrier-protein] dehydratase (n-C18:1) | (R)-3-hydroxy-cis-vacc-11-enoyl-[acyl-carrier protein] → H2O + trans-3-cis-11-vacceoyl-[acyl-carrier protein] | cytosol | 4.2.1.59 | LS483403_1_289 | -
enoyl-[acyl-carrier-protein] reductase (NADH) (n-C18:1) | H+ + NADH + trans-3-cis-11-vacceoyl-[acyl-carrier protein] ⇌ NAD + Octadecenoyl-ACP | cytosol | 1.3.1.9 | LS483403_1_284 | -
b-ketoacyl synthetase (Iso-C14:0) | 12 H+ + 8 NADPH + 4 Malonyl-acyl-carrierprotein- + Iso-C6:0 ACP → 4 H2O + 4 CO2 + 8 NADP + 4 ACP + Iso-C14:0 ACP | cytosol | 2.3.1.179, 2.3.1.41 | LS483403_1_287 | -
b-ketoacyl synthetase (Iso-C15:0) | 12 H+ + 8 NADPH + 4 Malonyl-acyl-carrierprotein- + Iso-C7:0 ACP → 4 H2O + 4 CO2 + 8 NADP + 4 ACP + iso-C15:0 ACP | cytosol | 2.3.1.179, 2.3.1.41 | LS483403_1_287 | -
b-ketoacyl synthetase (C15:0) | 15 H+ + 10 NADPH + 5 Malonyl-acyl-carrierprotein- + Fatty Acid (n-C5:0 ACP) → 5 H2O + 5 CO2 + 10 NADP + 5 ACP + pentadecanoyl-ACP (n-C15:0ACP) | cytosol | 2.3.1.179, 2.3.1.41 | LS483403_1_287 | -
b-ketoacyl synthetase (Iso-C16:0) | 15 H+ + 10 NADPH + 5 Malonyl-acyl-carrierprotein- + Iso-C6:0 ACP → 5 H2O + 5 CO2 + 10 NADP + 5 ACP + Iso-C16:0 ACP | cytosol | 2.3.1.179, 2.3.1.41 | LS483403_1_287 | -
b-ketoacyl synthetase (C17:0) | 18 H+ + 12 NADPH + 6 Malonyl-acyl-carrierprotein- + Fatty Acid (n-C5:0 ACP) → 6 H2O + 6 CO2 + 12 NADP + 6 ACP + heptadecanoyl-ACP (n-C17:0ACP) | cytosol | 2.3.1.179, 2.3.1.41 | LS483403_1_287 | -
MALONYL-ACPDECARBOX-RXN | H+ + Malonyl-acyl-carrierprotein- → CO2 + Acetyl-ACP | cytosol | 2.3.1.179, 2.3.1.41 | LS483403_1_287 | -
Acyl-[acyl-carrier-protein]:malonyl-[acyl-carrier-protein] C-acyltransferase (decarboxylating) | H+ + Malonyl-acyl-carrierprotein- + Acetyl-ACP → CO2 + Acetoacetyl-ACP + ACP | cytosol | 2.3.1.180 | LS483403_1_1127 or LS483403_1_1300 or LS483403_1_1582 or LS483403_1_282 or LS483403_1_286 or LS483403_1_287 | -

Genes: LS483403_1_1127, LS483403_1_1582, LS483403_1_284, LS483403_1_289, LS483403_1_1300, LS483403_1_286, LS483403_1_282, LS483403_1_287